# Cardiolipin Biosynthesis CL(i-14:0/a-13:0/i-17:0/a-15:0) (SMP0061028, PW061978)

Organism: Homo sapiens
Category: Disease

## Description
Cardiolipin (CL) is an important component of the inner mitochondrial membrane where it constitutes about 20% of the total lipid composition. It is essential for the optimal function of numerous enzymes that are involved in mitochondrial energy metabolism. (Wikipedia) Cardiolipin biosynthesis occurs mainly in the mitochondria, but there also exists an alternative synthesis route for CDP-diacylglycerol that takes place in the endoplasmic reticulum. This second route may supplement this pathway. All membrane-localized enzymes are coloured dark green in the image. First, dihydroxyacetone phosphate (or glycerone phosphate) from glycolysis is used by the cytosolic enzyme glycerol-3-phosphate dehydrogenase [NAD(+)] to synthesize sn-glycerol 3-phosphate. Second, the mitochondrial outer membrane enzyme glycerol-3-phosphate acyltransferase esterifies an acyl-group to the sn-1 position of sn-glycerol 3-phosphate to form 1-acyl-sn-glycerol 3-phosphate (lysophosphatidic acid or LPA). Third, the enzyme 1-acyl-sn-glycerol-3-phosphate acyltransferase converts LPA into phosphatidic acid (PA or 1,2-diacyl-sn-glycerol 3-phosphate) by esterifying an acyl-group to the sn-2 position of the glycerol backbone. PA is then transferred to the inner mitochondrial membrane to continue cardiolipin synthesis. Fourth, magnesium-dependent phosphatidate cytidylyltransferase catalyzes the conversion of PA into CDP-diacylglycerol. Fifth, CDP-diacylglycerol--glycerol-3-phosphate 3-phosphatidyltransferase synthesizes phosphatidylglycerophosphate (PGP). Sixth, phosphatidylglycerophosphatase and protein-tyrosine phosphatase dephosphorylates PGP to form phosphatidylglycerol (PG). Last, cardiolipin synthase catalyzes the synthesis of cardiolipin by transferring a phosphatidyl group from a second CDP-diacylglycerol to PG. It requires a divalent metal cation cofactor. Newly synthesized cardiolipins undergo remodeling, a process carried out by the enzyme tafazzin. A mutated tafazzin gene disrupts this post-synthetic remodeling and causes Barth syndrome (BTHS), an X-linked human disease (PMID: 16973164). BTHS patients seem to lack acyl specificity and consequently, many potential cardiolipin species can exist (PMID: 16226238).

## Proteins
Phosphatidate cytidylyltransferase 2 (CDS2, O95674); Cardiolipin synthase (CRLS1, Q9UJA2); CDP-diacylglycerol--glycerol-3-phosphate 3-phosphatidyltransferase, mitochondrial (PGS1, Q32NB8); Glycerol-3-phosphate acyltransferase 1, mitochondrial (GPAM, Q9HCL2); Glycerol-3-phosphate dehydrogenase [NAD(+)], cytoplasmic (GPD1, P21695); Phosphatidylglycerophosphatase and protein-tyrosine phosphatase 1 (PTPMT1, Q8WUK0); 1-acyl-sn-glycerol-3-phosphate acyltransferase epsilon (AGPAT5, Q9NUQ2)

## Metabolites
Anteisotridecanoyl-CoA; CDP-DG(i-14:0/a-13:0); CDP-DG(i-17:0/a-15:0); CL(i-14:0/a-13:0/i-17:0/a-15:0); Coenzyme A; Cytidine monophosphate; Cytidine triphosphate; Dihydroxyacetone phosphate; Glycerol 3-phosphate; Hydrogen Ion; Isotetradecanoyl-CoA; LPA(i-14:0/0:0); NAD; NADH; PA(i-14:0/a-13:0); PG(i-14:0/a-13:0); PGP(i-14:0/a-13:0); Phosphate; Pyrophosphate; Water

## Steps
1. NADH + Dihydroxyacetone phosphate + Hydrogen Ion => NAD + Glycerol 3-phosphate; catalysed by Glycerol-3-phosphate dehydrogenase [NAD(+)], cytoplasmic (GPD1)
2. Isotetradecanoyl-CoA + Glycerol 3-phosphate => Coenzyme A + LPA(i-14:0/0:0); catalysed by Glycerol-3-phosphate acyltransferase 1, mitochondrial (GPAM)
3. LPA(i-14:0/0:0) + Anteisotridecanoyl-CoA => Coenzyme A + PA(i-14:0/a-13:0); catalysed by 1-acyl-sn-glycerol-3-phosphate acyltransferase epsilon (AGPAT5)
4. Cytidine triphosphate + PA(i-14:0/a-13:0) => CDP-DG(i-14:0/a-13:0) + Pyrophosphate; catalysed by Phosphatidate cytidylyltransferase 2 (CDS2); EC 2.7.7.41
5. CDP-DG(i-14:0/a-13:0) + Glycerol 3-phosphate => Cytidine monophosphate + PGP(i-14:0/a-13:0); catalysed by CDP-diacylglycerol--glycerol-3-phosphate 3-phosphatidyltransferase, mitochondrial (PGS1); EC 2.7.8.5
6. Water + PGP(i-14:0/a-13:0) => PG(i-14:0/a-13:0) + Phosphate; catalysed by Phosphatidylglycerophosphatase and protein-tyrosine phosphatase 1 (PTPMT1)
7. CDP-DG(i-17:0/a-15:0) + PG(i-14:0/a-13:0) => CL(i-14:0/a-13:0/i-17:0/a-15:0) + Cytidine monophosphate; catalysed by Cardiolipin synthase (CRLS1)

## Linked pathways
Glycolysis via Dihydroxyacetone phosphate

## References
PMID 16678169, PMID 21173190, PMID 22409430, PMID 18238778, PMID 16460752, PMID 24549054, PMID 7772607, PMID 14702039, PMID 17974005